Pyrimidine synthesis in Enterococcus faecium E1574
Subsystem of AGORA2 Enterococcus faecium E1574, a genome-scale metabolic model of Enterococcus faecium E1574, version 2.01. It holds 22 reactions and 16 genes.

reaction | equation | compartment | EC | gene rule | PMID
CBPS: Carbamoyl-Phosphate Synthase (Glutamine-Hydrolysing) | 2 ATP + L-glutamine + H2O + Bicarbonate => 2 ADP + Carbamoyl phosphate + L-glutamate + 2 H+ + phosphate | cytosol | 6.3.5.5 | 1138897.3.350_4.peg or 1138897.3.351_1.peg | -
ASPCT: aspartate carbamoyltransferase | L-aspartate + Carbamoyl phosphate => N-Carbamoyl-L-aspartate + H+ + phosphate | cytosol | 2.1.3.2 | 1138897.3.348_5.peg | -
DHORTS: Dihydroorotase | (S)-dihydroorotate + H2O <=> N-Carbamoyl-L-aspartate + H+ | cytosol | 3.5.2.3 | 1138897.3.349_6.peg | -
CTPS2: CTP Synthase (Glutamine) | ATP + L-glutamine + H2O + UTP => ADP + CTP + L-glutamate + 2 H+ + phosphate | cytosol | 6.3.4.2 | 1138897.3.2107_19.peg | -
DHORDfum: Fumarate dependent DHORD | (S)-dihydroorotate + Fumarate => Orotate + Succinate | cytosol | 1.3.98.1 | 1138897.3.432_9.peg | -
OROTPT: Orotidine-5-phosphate pyrophosphate phosphoribosyltransferase | Orotate + 5-Phospho-alpha-D-ribose 1-diphosphate => Orotidine 5-phosphate + Diphosphate | cytosol | 2.4.2.10 | 1138897.3.355_13.peg | -
OMPDC: Orotidine-5-Phosphate Decarboxylase | H+ + Orotidine 5-phosphate => CO2 + UMP | cytosol | 4.1.1.23 | 1138897.3.354_14.peg | -
URIK1: Uridine Kinase (ATP:Uridine) | ATP + Uridine => ADP + H+ + UMP | cytosol | 2.7.1.213, 2.7.1.48 | OI7_RS13430 | -
URIK10: cytidine kinase (dCTP:Cytidine) | Cytidine + dCTP => CMP + dCDP + H+ | cytosol | 2.7.1.48 | OI7_RS13430 | -
URIK11: cytidine kinase (dUTP:Cytidine) | Cytidine + dUTP => CMP + dUDP + H+ | cytosol | 2.7.1.48 | OI7_RS13430 | -
URIK12: cytidine kinase (dATP:Cytidine) | Cytidine + dATP => CMP + dADP + H+ | cytosol | 2.7.1.48 | OI7_RS13430 | -
URIK13: cytidine kinase (dGTP:Cytidine) | Cytidine + dGTP => CMP + dGDP + H+ | cytosol | 2.7.1.48 | OI7_RS13430 | -
URIK14: cytidine kinase (dTTP:Cytidine) | Cytidine + dTTP => CMP + dTDP + H+ | cytosol | 2.7.1.48 | OI7_RS13430 | -
URIK2: uridine kinase (GTP:Uridine) | GTP + Uridine => GDP + H+ + UMP | cytosol | 2.7.1.48 | OI7_RS13430 | -
URIK3: uridine kinase (ITP:Uridine) | ITP(3-) + Uridine => H+ + IDP(3-) + UMP | cytosol | 2.7.1.48 | OI7_RS13430 | -
URIK4: uridine kinase (UTP:Uridine) | Uridine + UTP => H+ + UDP + UMP | cytosol | 2.7.1.48 | OI7_RS13430 | -
URIK5: uridine kinase (dCTP:Uridine) | dCTP + Uridine => dCDP + H+ + UMP | cytosol | 2.7.1.48 | OI7_RS13430 | -
URIK6: uridine kinase (dUTP:Uridine) | dUTP + Uridine => dUDP + H+ + UMP | cytosol | 2.7.1.48 | OI7_RS13430 | -
URIK7: uridine kinase (dATP:Uridine) | dATP + Uridine => dADP + H+ + UMP | cytosol | 2.7.1.48 | OI7_RS13430 | -
URIK8: uridine kinase (dGTP:Uridine) | dGTP + Uridine => dGDP + H+ + UMP | cytosol | 2.7.1.48 | OI7_RS13430 | -
URIK9: uridine kinase (dTTP:Uridine) | dTTP + Uridine => dTDP + H+ + UMP | cytosol | 2.7.1.48 | OI7_RS13430 | -
YUMPS: yUMP synthetase | alpha-D-Ribose 5-phosphate + uracil <=> H2O + Pseudouridine 5-phosphate | cytosol | 4.2.1.70 | ((OI7_RS13025 or OI7_RS13895) and OI7_RS09530) or (OI7_RS07795 and OI7_RS06555 and (OI7_RS13420 or OI7_RS19140) and unknown genes | -